Beta-alanine metabolism in Homo sapiens
Subsystem of blankName (saracardoso/Metabolic_Models), a genome-scale metabolic model of Homo sapiens. It holds 13 reactions and 19 genes.

reaction | equation | compartment | EC | gene rule | PMID
MAR04078 | H2O + O2 + spermine -> 3-amino-propanal + H2O2 + spermidine | cytosol | 1.5.3.17 | SMOX | -
MAR04079 | 3-amino-propanal + H2O + NADP+ -> beta-alanine + 2 H+ + NADPH | cytosol | 1.2.1.3 | ALDH3A2 or ALDH2 or ALDH1B1 or ALDH9A1 or ALDH7A1 | -
MAR04425 | ATP + beta-alanine + histidine -> AMP + carnosine + H+ + PPi | cytosol | 6.3.2.11 | CARNS1 | 448355, 487087 Closed in the default model.
MAR04427 | carnosine + H2O -> beta-alanine + histidine | cytosol | 3.4.13.3, 3.4.13.20 | CNDP2 or CNDP1 | 2334521, 4026801
MAR07993 | 3-amino-propanal + H2O + NAD+ -> beta-alanine + 2 H+ + NADH | cytosol | 1.2.1.3 | ALDH3A2 or ALDH2 or ALDH1B1 or ALDH9A1 or ALDH7A1 | - Closed in the default model.
MAR07991 | H2O + O2 + spermidine -> 1,3-diaminopropane + 4-aminobutanal + H2O2 | cytosol | - | - | -
MAR07992 | 1,3-diaminopropane + H2O + O2 -> 3-amino-propanal + H+ + H2O2 + NH3 | cytosol | 1.4.3.6, 1.4.3.21, 1.4.3.22 | AOC1 or AOC3 or AOC2 | - Closed in the default model.
MAR00039: 1, 3-Diaminopropane:Oxygen Oxidoreductase (Deaminating) | 1,3-diaminopropane + H2O + O2 -> 3-amino-propanal + H2O2 + NH4+ | cytosol | 1.4.3.6 | AOC1 or AOC3 or AOC2 | 15035803, 8920635, 9653080 Closed in the default model.
MAR04689 | 4-aminobutanal + H2O + NAD+ -> 4-aminobutyrate + 2 H+ + NADH | cytosol | - | ALDH9A1 | -
MAR04174 | aspartate + H+ -> beta-alanine + CO2 | cytosol | 4.1.1.11, 4.1.1.15 | GAD1 or GAD2 | 10411630, 12887686, 1516767, 2878977, 6387051, 6707648 Closed in the default model.
MAR04330 | 3-oxopropanoate + glutamate <-> AKG + beta-alanine | mitochondria | 2.6.1.55, 2.6.1.19 | ABAT | 10447691, 23842, 3113494, 3132542, 4154214, 4719123, 7851425
MAR04347 | 3-ureidopropionate + H+ + H2O -> beta-alanine + CO2 + NH3 | cytosol | 3.5.1.6 | UPB1 | 10542323, 15638804, 3678231 Closed in the default model.
MAR04735 | acrylyl-CoA + H2O <-> 3-hydroxypropionyl-CoA | mitochondria | 4.2.1.17 | HADHA and EHHADH and ECHS1 | 10671535